Cardiolipin Biosynthesis CL(i-14:0/i-16:0/a-21:0/i-20:0) (SMP0063041, PW064000)

Organism: Homo sapiens
Category: Disease

Summary
Cardiolipin (CL) is an important component of the inner mitochondrial membrane where it constitutes about 20% of the total lipid composition. It is essential for the optimal function of numerous enzymes that are involved in mitochondrial energy metabolism. (Wikipedia) Cardiolipin biosynthesis occurs mainly in the mitochondria, but there also exists an alternative synthesis route for CDP-diacylglycerol that takes place in the endoplasmic reticulum. This second route may supplement this pathway. All membrane-localized enzymes are coloured dark green in the image. First, dihydroxyacetone phosphate (or glycerone phosphate) from glycolysis is used by the cytosolic enzyme glycerol-3-phosphate dehydrogenase [NAD(+)] to synthesize sn-glycerol 3-phosphate. Second, the mitochondrial outer membrane enzyme glycerol-3-phosphate acyltransferase esterifies an acyl-group to the sn-1 position of sn-glycerol 3-phosphate to form 1-acyl-sn-glycerol 3-phosphate (lysophosphatidic acid or LPA). Third, the enzyme 1-acyl-sn-glycerol-3-phosphate acyltransferase converts LPA into phosphatidic acid (PA or 1,2-diacyl-sn-glycerol 3-phosphate) by esterifying an acyl-group to the sn-2 position of the glycerol backbone. PA is then transferred to the inner mitochondrial membrane to continue cardiolipin synthesis. Fourth, magnesium-dependent phosphatidate cytidylyltransferase catalyzes the conversion of PA into CDP-diacylglycerol. Fifth, CDP-diacylglycerol--glycerol-3-phosphate 3-phosphatidyltransferase synthesizes phosphatidylglycerophosphate (PGP). Sixth, phosphatidylglycerophosphatase and protein-tyrosine phosphatase dephosphorylates PGP to form phosphatidylglycerol (PG). Last, cardiolipin synthase catalyzes the synthesis of cardiolipin by transferring a phosphatidyl group from a second CDP-diacylglycerol to PG. It requires a divalent metal cation cofactor. Newly synthesized cardiolipins undergo remodeling, a process carried out by the enzyme tafazzin. A mutated tafazzin gene disrupts this post-synthetic remodeling and causes Barth syndrome (BTHS), an X-linked human disease (PMID: 16973164). BTHS patients seem to lack acyl specificity and consequently, many potential cardiolipin species can exist (PMID: 16226238).

Reactions
1. NADH + Dihydroxyacetone phosphate + Hydrogen Ion => NAD + Glycerol 3-phosphate; catalysed by Glycerol-3-phosphate dehydrogenase [NAD(+)], cytoplasmic (GPD1)
2. Isotetradecanoyl-CoA + Glycerol 3-phosphate => Coenzyme A + LPA(i-14:0/0:0); catalysed by Glycerol-3-phosphate acyltransferase 1, mitochondrial (GPAM)
3. LPA(i-14:0/0:0) + Isohexadecanoyl-CoA => Coenzyme A + PA(i-14:0/i-16:0); catalysed by 1-acyl-sn-glycerol-3-phosphate acyltransferase epsilon (AGPAT5)
4. Cytidine triphosphate + PA(i-14:0/i-16:0) => CDP-DG(i-14:0/i-16:0) + Pyrophosphate; catalysed by Phosphatidate cytidylyltransferase 2 (CDS2); EC 2.7.7.41
5. CDP-DG(i-14:0/i-16:0) + Glycerol 3-phosphate => Cytidine monophosphate + PGP(i-14:0/i-16:0); catalysed by CDP-diacylglycerol--glycerol-3-phosphate 3-phosphatidyltransferase, mitochondrial (PGS1); EC 2.7.8.5
6. Water + PGP(i-14:0/i-16:0) => PG(i-14:0/i-16:0) + Phosphate; catalysed by Phosphatidylglycerophosphatase and protein-tyrosine phosphatase 1 (PTPMT1)
7. CDP-DG(a-21:0/i-20:0) + PG(i-14:0/i-16:0) => Cytidine monophosphate + CL(i-14:0/i-16:0/a-21:0/i-20:0); catalysed by Cardiolipin synthase (CRLS1)

Linked pathways
Glycolysis via Dihydroxyacetone phosphate

Proteins
Phosphatidate cytidylyltransferase 2 (CDS2, O95674); Cardiolipin synthase (CRLS1, Q9UJA2); CDP-diacylglycerol--glycerol-3-phosphate 3-phosphatidyltransferase, mitochondrial (PGS1, Q32NB8); Glycerol-3-phosphate acyltransferase 1, mitochondrial (GPAM, Q9HCL2); Glycerol-3-phosphate dehydrogenase [NAD(+)], cytoplasmic (GPD1, P21695); Phosphatidylglycerophosphatase and protein-tyrosine phosphatase 1 (PTPMT1, Q8WUK0); 1-acyl-sn-glycerol-3-phosphate acyltransferase epsilon (AGPAT5, Q9NUQ2)

Metabolites
CDP-DG(a-21:0/i-20:0); CDP-DG(i-14:0/i-16:0); CL(i-14:0/i-16:0/a-21:0/i-20:0); Coenzyme A; Cytidine monophosphate; Cytidine triphosphate; Dihydroxyacetone phosphate; Glycerol 3-phosphate; Hydrogen Ion; Isohexadecanoyl-CoA; Isotetradecanoyl-CoA; LPA(i-14:0/0:0); NAD; NADH; PA(i-14:0/i-16:0); PG(i-14:0/i-16:0); PGP(i-14:0/i-16:0); Phosphate; Pyrophosphate; Water

References
PMID 16678169, PMID 21173190, PMID 22409430, PMID 18238778, PMID 16460752, PMID 24549054, PMID 7772607, PMID 14702039, PMID 17974005